Transport, ABC system in an organism or community that the file does not name
Subsystem of SRR9219852.asm1 (Gibbons-Lab/2021_microbiome_course_data), a genome-scale metabolic model of an organism or community that the file does not name. It holds 22 reactions and 23 genes.
The model file names no subsystems; reactions are grouped by the subsystem or pathway that their identifiers have in BiGG, VMH, KEGG or MetaCyc, so a group may be only a fragment of its pathway.

1. GABA transport via ABC system  periplasm (4ABUTabcpp)
   4-Aminobutanoate [periplasm] + ATP [cytosol] + H2O [cytosol] -> 4-Aminobutanoate [cytosol] + ADP [cytosol] + H+ [cytosol] + Phosphate [cytosol]
   Genes: k141_110_99 and k141_111_57 and k141_45_32

2. L Alaninylglutamate  LalaLglu  transport via ABC system  periplasm (ALAGLUabcpp)
   L-alanine-L-glutamate [periplasm] + ATP [cytosol] + H2O [cytosol] -> L-alanine-L-glutamate [cytosol] + ADP [cytosol] + H+ [cytosol] + Phosphate [cytosol]
   Genes: k141_70_140 and k141_70_141 and k141_70_142 and k141_70_143 and k141_70_144

3. L Alaninylhistidine  Ala His  transport via ABC system  periplasm (ALAHISabcpp)
   L alaninylhistidine [periplasm] + ATP [cytosol] + H2O [cytosol] -> ADP [cytosol] + L alaninylhistidine [cytosol] + H+ [cytosol] + Phosphate [cytosol]
   Genes: k141_70_140 and k141_70_141 and k141_70_142 and k141_70_143 and k141_70_144

4. L Alaninylleucine  Ala Leu  transport via ABC system  periplasm (ALALEUabcpp)
   L alaninylleucine [periplasm] + ATP [cytosol] + H2O [cytosol] -> ADP [cytosol] + L alaninylleucine [cytosol] + H+ [cytosol] + Phosphate [cytosol]
   Genes: k141_70_140 and k141_70_141 and k141_70_142 and k141_70_143 and k141_70_144

5. L Alaninylthreonine  Ala thr  transport via ABC system  periplasm (ALATHRabcpp)
   L alaninylthreonine [periplasm] + ATP [cytosol] + H2O [cytosol] -> ADP [cytosol] + L alaninylthreonine [cytosol] + H+ [cytosol] + Phosphate [cytosol]
   Genes: k141_70_140 and k141_70_141 and k141_70_142 and k141_70_143 and k141_70_144

6. L Alaninyltryptophan  Ala Trp  transport via ABC system  periplasm (ALATRPabcpp)
   L alaninyltryptophan [periplasm] + ATP [cytosol] + H2O [cytosol] -> ADP [cytosol] + L alaninyltryptophan [cytosol] + H+ [cytosol] + Phosphate [cytosol]
   Genes: k141_70_140 and k141_70_141 and k141_70_142 and k141_70_143 and k141_70_144

7. Carnosine transport via ABC system  periplasm (CARNabcpp)
   ATP [cytosol] + L-Carnosine [periplasm] + H2O [cytosol] -> ADP [cytosol] + L-Carnosine [cytosol] + H+ [cytosol] + Phosphate [cytosol]
   Genes: k141_70_140 and k141_70_141 and k141_70_142 and k141_70_143 and k141_70_144

8. D valine transport via ABC system  periplasm (DVALabcpp)
   ATP [cytosol] + H2O [cytosol] + D Valine [periplasm] -> ADP [cytosol] + H+ [cytosol] + Phosphate [cytosol] + D Valine [cytosol]
   Genes: k141_18_76 and k141_18_79 and k141_18_80 and k141_18_81 and k141_18_82

9. L Glycinylglutamine  Gly Gln  transport via ABC system  periplasm (GLYGLNabcpp)
   ATP [cytosol] + L glycinylglutamine [periplasm] + H2O [cytosol] -> ADP [cytosol] + L glycinylglutamine [cytosol] + H+ [cytosol] + Phosphate [cytosol]
   Genes: k141_70_140 and k141_70_141 and k141_70_142 and k141_70_143 and k141_70_144

10. L Glycinylglutamate  Gly Glu  transport via ABC system  periplasm (GLYGLUabcpp)
   ATP [cytosol] + L glycinylglutamate [periplasm] + H2O [cytosol] -> ADP [cytosol] + L glycinylglutamate [cytosol] + H+ [cytosol] + Phosphate [cytosol]
   Genes: k141_70_140 and k141_70_141 and k141_70_142 and k141_70_143 and k141_70_144

11. L Glycinilglycine  Gly Gly  transport via ABC system  periplasm (GLYGLYabcpp)
   ATP [cytosol] + Glycylglycine [periplasm] + H2O [cytosol] -> ADP [cytosol] + Glycylglycine [cytosol] + H+ [cytosol] + Phosphate [cytosol]
   Genes: k141_70_140 and k141_70_141 and k141_70_142 and k141_70_143 and k141_70_144

12. L Glycinylmethionine  Gly Met  transport via ABC system  periplasm (GLYMETabcpp)
   ATP [cytosol] + L Glycinylmethionine [periplasm] + H2O [cytosol] -> ADP [cytosol] + L Glycinylmethionine [cytosol] + H+ [cytosol] + Phosphate [cytosol]
   Genes: k141_70_140 and k141_70_141 and k141_70_142 and k141_70_143 and k141_70_144

13. L Glycinilphenylalanin  Gly Phe  transport via ABC system  periplasm (GLYPHEabcpp)
   ATP [cytosol] + Glycylphenylalanine [periplasm] + H2O [cytosol] -> ADP [cytosol] + Glycylphenylalanine [cytosol] + H+ [cytosol] + Phosphate [cytosol]
   Genes: k141_70_140 and k141_70_141 and k141_70_142 and k141_70_143 and k141_70_144

14. L Glycinylserine  Gly Ser  transport via ABC system  periplasm (GLYSERabcpp)
   ATP [cytosol] + L glycinylserine [periplasm] + H2O [cytosol] -> ADP [cytosol] + L glycinylserine [cytosol] + H+ [cytosol] + Phosphate [cytosol]
   Genes: k141_70_140 and k141_70_141 and k141_70_142 and k141_70_143 and k141_70_144

15. L Histidinylglycine  His Gly  transport via ABC system  periplasm (HISGLYabcpp)
   ATP [cytosol] + H2O [cytosol] + L histidinylglycine [periplasm] -> ADP [cytosol] + H+ [cytosol] + L histidinylglycine [cytosol] + Phosphate [cytosol]
   Genes: k141_70_140 and k141_70_141 and k141_70_142 and k141_70_143 and k141_70_144

16. L Histidinylhistidine  His His  transport via ABC system  periplasm (HISHISabcpp)
   ATP [cytosol] + H2O [cytosol] + L histidinylhistidine [periplasm] -> ADP [cytosol] + H+ [cytosol] + L histidinylhistidine [cytosol] + Phosphate [cytosol]
   Genes: k141_70_140 and k141_70_141 and k141_70_142 and k141_70_143 and k141_70_144

17. L leucylleucine  leuleu  transport via ABC system  periplasm (LEULEUabcpp)
   ATP [cytosol] + H2O [cytosol] + Leucylleucine [periplasm] -> ADP [cytosol] + H+ [cytosol] + Leucylleucine [cytosol] + Phosphate [cytosol]
   Genes: k141_70_140 and k141_70_141 and k141_70_142 and k141_70_143 and k141_70_144

18. Phenylacetaldehyde transport via ABC system  periplasm (PACALtabcpp)
   ATP [cytosol] + H2O [cytosol] + Phenylacetaldehyde [periplasm] -> ADP [cytosol] + H+ [cytosol] + Phenylacetaldehyde [cytosol] + Phosphate [cytosol]
   Genes: k141_83_47

19. Phenyl ethylamine transport via ABC system  periplasm (PEAtabcpp)
   ATP [cytosol] + H2O [cytosol] + Phenethylamine [periplasm] -> ADP [cytosol] + H+ [cytosol] + Phenethylamine [cytosol] + Phosphate [cytosol]
   Genes: k141_83_47

20. Siroheme transport via ABC system  periplasm to cytosol (SHEME2abcpp)
   ATP [cytosol] + H2O [cytosol] + Siroheme [periplasm] -> ADP [cytosol] + H+ [cytosol] + Phosphate [cytosol] + Siroheme [cytosol]
   Genes: k141_18_13 and k141_18_14 and k141_18_18

21. Urea transport via ABC system (periplasm) (UREAabcpp)
   ATP [cytosol] + H2O [cytosol] + Urea [periplasm] -> ADP [cytosol] + H+ [cytosol] + Phosphate [cytosol] + Urea [cytosol]
   Genes: k141_18_79 and k141_18_81 and k141_18_82

22. Pentanesulfonate transport via ABC system  periplasm (pentso3abcpp)
   ATP [cytosol] + H2O [cytosol] + Pentanesulfonate [periplasm] -> ADP [cytosol] + H+ [cytosol] + Pentanesulfonate [cytosol] + Phosphate [cytosol]
   Genes: (k141_120_126 and k141_120_127 and k141_120_128) or (k141_23_72 and k141_23_74 and k141_23_75)